One subsystem of bin_207 (David-Lee86/min-com-choc), a genome-scale metabolic model of an organism or community that the file does not name: 3 reactions and 3 genes.

- UDP-N-acetyl-α-D-muramoyl-L-alanyl-γ-D-glutamyl-meso-2,6-diaminopimeloyl-D-alanyl-D-alanine + di-trans,octa-cis-undecaprenyl phosphate => Und-PP-Mur2Ac-L-Ala-γ-D-Glu-DAP-D-Ala-D-Ala + UMP in the cytosol. UDP-N-acetylmuramoyl-L-alanyl-D-glutamyl-meso-2,6-diaminopimelyl-D-alanyl-D-alanine:undecaprenyl-phosphate transferase, encoded by bin_207_contig10_53343_54434_-.
- Und-PP-Mur2Ac-L-Ala-γ-D-Glu-DAP-D-Ala-D-Ala + UDP-N-acetyl-α-D-glucosamine => H+ + β-D-GlcNAc-(1→4)-Mur2Ac(oyl-L-Ala-γ-D-Glu-DAP-D-Ala-D-Ala)-PP-Und + UDP in the cytosol. UDP-N-acetyl-D-glucosamine:N-acetylmuramoyl-L-alanyl-D-glutamyl-meso-2,6-diaminopimelyl-D-alanyl-D-alanine-diphosphoundecaprenol 4-β-N-acetylglucosaminlytransferase, encoded by (bin_207_contig10_50531_50806_-) or (bin_207_contig10_49708_50520_-).
- β-D-GlcNAc-(1→4)-Mur2Ac(oyl-L-Ala-γ-D-Glu-DAP-D-Ala-D-Ala)-PP-Und [cytosol] + H+ [extracellular] => β-D-GlcNAc-(1→4)-Mur2Ac(oyl-L-Ala-γ-D-Glu-DAP-D-Ala-D-Ala)-PP-Und [extracellular] + H+ [cytosol]. lipid II flippase, no gene assigned.

Subsystem: peptidoglycan biosynthesis I (meso-diaminopimelate containing)